One subsystem of iCN718 strain model 470.2931, a genome-scale metabolic model of Acinetobacter baumannii strain 470.2931: 10 reactions and 24 genes.

1. 3-Hydroxypropionyl-CoA hydro-lyase, EC 4.2.1.116, 4.2.1.17
   3-Hydroxypropionyl-CoA <=> H2O + Propenoyl-CoA  (cytosol)
   Genes: ABAYE0482 or ABAYE0915 or ABAYE2065 or ABAYE2290 or ABAYE2304 or ABAYE2311 or ABAYE2369 or ABAYE2370 or ABAYE2628 or ABAYE2852 or ABAYE3186 or ABAYE3763 or ABAYE3764 or ABAYE3470

2. PPDH
   FAD + Propanoyl-CoA <=> FADH2 + Propenoyl-CoA  (cytosol)
   Genes: ABAYE1296 or ABAYE3768

3. FACT
   2-Oxobutanoate + CoA <=> Formate + 2 Propanoyl-CoA  (cytosol)

4. Phosphate acetyltransferase, EC 2.3.1.222, 2.3.1.8
   Phosphate + Propanoyl-CoA <=> CoA + Propanoyl phosphate  (cytosol)
   Genes: ABAYE1138 or ABAYE3283

5. Propionate kinase, EC 2.7.2.15
   ADP C10H12N5O10P2 + Propanoyl phosphate <=> ATP C10H12N5O13P3 + Propionate (n-C3:0)  (cytosol)
   Genes: ABAYE3282

6. APAT_1
   ATP C10H12N5O13P3 + Propionate (n-C3:0) <=> Propionyladenylate + Diphosphate  (cytosol)
   Genes: ABAYE0179 or ABAYE1413 or ABAYE3766

7. PACPT_1
   CoA + Propionyladenylate <=> AMP C10H12N5O7P + H+ + Propanoyl-CoA  (cytosol)
   Genes: ABAYE0179 or ABAYE1413 or ABAYE3766

8. 2-methylcitrate synthase, EC 2.3.3.5
   H2O + Oxaloacetate + Propanoyl-CoA => 2-Methylcitrate + CoA + H+  (cytosol)
   Genes: ABAYE3792

9. Propionyl-CoA carboxylase, EC 6.4.1.3
   ATP C10H12N5O13P3 + Bicarbonate + Propanoyl-CoA <=> ADP C10H12N5O10P2 + H+ + (S)-Methylmalonyl-CoA + Phosphate  (cytosol)
   Genes: ABAYE0480

10. (S)-Methylmalonate semialdehyde:NAD+ oxidoreductase (CoA-propanoylating), EC 1.2.1.27
   CoA + (S)-Methylmalonate semialdehyde + NAD+ => CO2 + NADH + Propanoyl-CoA  (cytosol)
   Genes: ABAYE1296 or ABAYE3768

Subsystem: Propanoate metabolism